One subsystem of 1950664.0 (lanl/friendlyNets), a genome-scale metabolic model of Bacteroidales bacterium UBA5918: 6 reactions and 5 genes.
The model file names no subsystems; reactions are grouped by the subsystem or pathway that their identifiers have in BiGG, VMH, KEGG or MetaCyc, so a group may be only a fragment of its pathway.

reaction | equation | compartment | EC | gene rule | PMID
2-methyl-4-amino-5-hydroxymethylpyrimidine-diphosphate:4-methyl-5-(2-phosphoethyl)-thiazole 2-methyl-4-aminopyridine-5-methenyltransferase | 4-Methyl-5--2-phosphoethyl-thiazole + 4-Amino-2-methyl-5-diphosphomethylpyrimidine => Thiamine phosphate + PPi | cytosol | 2.5.1.3 | MDA3823989.1 or MDA3823991.1 | -
ATP:thiamin-phosphate phosphotransferase | ATP + H+ + Thiamine phosphate => ADP + TPP | cytosol | 2.7.4.16 | MDA3822729.1 or MDA3822621.1 | -
thiC (gene name) | S-Adenosyl-L-methionine + AIR <=> CO + 5'-Deoxyadenosine + Formate + L-Methionine + H+ + 4-Amino-5-phosphomethyl-2-methylpyrimidine | cytosol | 4.1.99.17 | MDA3823992.1 | -
thiamine-phosphate diphosphorylase | 2-(2-Carboxy-4-methylthiazol-5-yl)ethyl phosphate + 2 H+ + 4-Amino-2-methyl-5-diphosphomethylpyrimidine => CO2 + PPi + Thiamine phosphate | cytosol | 2.5.1.3 | MDA3823989.1 or MDA3823991.1 | -
1-Deoxy-D-xylulose-5-phosphate pyruvate-lyase (carboxylating) | Pyruvate + H+ + Glyceraldehyde3-phosphate => CO2 + 1-deoxy-D-xylulose5-phosphate | cytosol | 2.2.1.7 | - | -
ATP:thiamine phosphotransferase | ATP + Thiamin => ADP + H+ + Thiamine phosphate | cytosol | 2.7.1.89 | - | -

Genes: MDA3823989.1, MDA3823991.1, MDA3822729.1, MDA3822621.1, MDA3823992.1

Subsystem: Thiamine metabolism